Drug metabolism - other enzymes in Hutsoniella sourekii ATCC 700629
Subsystem of 1408438.3 (emmamglass/ProbioticsAndWomensHealth), a genome-scale metabolic model of Hutsoniella sourekii ATCC 700629. It holds 8 reactions and 10 genes.
The model file names no subsystems; reactions are grouped by the subsystem or pathway that their identifiers have in BiGG, VMH, KEGG or MetaCyc, so a group may be only a fragment of its pathway.
Identifiers like sagp:V193_04415 are KEGG genes, often of other species, which seem to stand in for this genome's matching genes.

reaction | equation | compartment | EC | gene rule | PMID
5'-deoxy-5-fluorocytidine aminohydrolase | 5'-Deoxy-5-fluorocytidine + H2O + H+ ⇌ Doxifluridine + NH3 | cytosol | 3.5.4.5 | sagp:V193_04415 or adc:FOC79_07700 | -
6-Methylthiopurine 5'-Monophosphate Ribonucleotide:Diphosphate Phospho-D-Ribosyltransferase | 6-Methylmercaptopurine + PRPP ⇌ 6-Methylthioinosine-5'-monophosphate + PPi + H+ | cytosol | 2.4.2.8 | abae:CL176_11310 or asan:AWM72_01630 | -
6-Thioinosine 5'-Monophosphate:Diphosphate Phospho-D-Ribosyltransferase | Mercaptopurine + PRPP ⇌ 6-Thioinosine 5'-monophosphate + PPi + H+ | cytosol | 2.4.2.8 | abae:CL176_11310 or asan:AWM72_01630 | -
6-thioinosine 5'-monophosphate:NAD+ oxidoreductase | 6-Thioinosine 5'-monophosphate + H2O + NAD ⇌ 6-Thioxanthine 5'-monophosphate + NADH + H+ | cytosol | 1.1.1.205 | peo:AS203_10010 or abae:CL176_00125 or sper:EW093_16275 | -
6-Thioxanthine 5'-Monophosphate:L-Glutamine Amido-Ligase (Amp-Forming) | 6-Thioxanthine 5'-monophosphate + H2O + ATP + L-Glutamine ⇌ 6-Thioguanosine monophosphate + PPi + AMP + L-Glutamate + 3 H+ | cytosol | 6.3.5.2 | abae:CL176_10705 | -
6-Thioguanosine Monophosphate:Diphosphate Phospho-D-Ribosyltransferase | Thioguanine + PRPP ⇌ PPi + H+ + 6-Thioguanosine monophosphate | cytosol | 2.4.2.8 | abae:CL176_11310 or asan:AWM72_01630 | -
ATP:5-fluorouridine 5'-phosphotransferase | 5-Fluorouridine + ATP ⇌ 5-Fluorouridine monophosphate + ADP + H+ | cytosol | 2.7.1.48 | adc:FOC79_00485 | -
ATP:5-fluorodeoxyuridine 5'-phosphotransferase | Floxuridine + ATP ⇌ 5-Fluorodeoxyuridine monophosphate + ADP + H+ | cytosol | 2.7.1.21 | vac:E4Z98_03605 | -

Genes: sagp:V193_04415, adc:FOC79_07700, abae:CL176_10705, peo:AS203_10010, abae:CL176_00125, sper:EW093_16275, abae:CL176_11310, asan:AWM72_01630, adc:FOC79_00485, vac:E4Z98_03605